KBase model GCF_000194135.1: Oxidative Phosphorylation
Organism: Hippea maritima DSM 10411
8 reactions and 7 genes.
The model file names no subsystems; reactions are grouped by the subsystem or pathway that their identifiers have in BiGG, VMH, KEGG or MetaCyc, so a group may be only a fragment of its pathway.

- 2 H+ [cytosol] + H2 [cytosol] + Ubiquinone-8 [cytosol] -> 2 H+ [extracellular space] + Ubiquinol-8 [cytosol]. hydrogenase (ubiquinone-8: 2 protons) (EC 1.18.99.1), encoded by HIPMA_RS05670 or HIPMA_RS08065.
- FADH2 + Ubiquinone-8 -> FAD + H+ + Ubiquinol-8 in the cytosol. succinate dehyrdogenase, encoded by HIPMA_RS00690 and HIPMA_RS00695.
- NADH + H+ + 2-Demethylmenaquinone 8 -> NAD + 2-Demethylmenaquinol 8 in the cytosol. quinone reductase (EC 1.6.5.2, 1.6.5.3), encoded by HIPMA_RS05435.
- 2 H+ [cytosol] + H2 [cytosol] + 2-Demethylmenaquinone 8 [cytosol] -> 2 H+ [extracellular space] + 2-Demethylmenaquinol 8 [cytosol]. Hydrogenase (Demethylmenaquinone-8: 2 protons) (EC 1.18.99.1), encoded by HIPMA_RS05670.
- NADH + H+ + Menaquinone 8 -> NAD + Menaquinol 8 in the cytosol. NADH dehydrogenase (menaquinone-8 & 0 protons) (EC 1.6.5.3), encoded by HIPMA_RS05435.
- 2 H+ [cytosol] + Nitrate [cytosol] + Menaquinol 8 [cytosol] <-> H2O [cytosol] + 2 H+ [extracellular space] + Nitrite [cytosol] + Menaquinone 8 [cytosol]. Nitrate reductase (Menaquinol-8), encoded by HIPMA_RS07705.
- 2 H+ [cytosol] + H2 [cytosol] + Menaquinone 8 [cytosol] -> 2 H+ [extracellular space] + Menaquinol 8 [cytosol]. Hydrogenase (menaquinone8: 2 protons) (EC 1.18.99.1), encoded by HIPMA_RS05670.
- 0.5 O2 [cytosol] + 2 H+ [cytosol] + Menaquinol 8 [cytosol] -> H2O [cytosol] + 2 H+ [extracellular space] + Menaquinone 8 [cytosol]. cytochrome oxidase bd (menaquinol-8: 2 protons), encoded by HIPMA_RS08065 or HIPMA_RS08070.

Genes: HIPMA_RS05670, HIPMA_RS08065, HIPMA_RS00690, HIPMA_RS00695, HIPMA_RS05435, HIPMA_RS07705, HIPMA_RS08070